One subsystem of AGORA2 Escherichia coli DEC4C, a genome-scale metabolic model of Escherichia coli DEC4C, version 2.01: 31 reactions and 35 genes.

- (R)-2,3-Dihydroxy-3-methylpentanoate + Nicotinamide adenine dinucleotide phosphate ⇌ (R)-3-Hydroxy-3-methyl-2-oxopentanoate + proton + Nicotinamide adenine dinucleotide phosphate - reduced in the cytosol. (R)-2,3-Dihydroxy-3-methylpentanoate:NADP+ oxidoreductase (EC 1.1.1.86), encoded by (WP_001301798.1 or BC28_RS04710) or (BC28_RS04710 or WP_001301798.1). MetaNetX MNXR83171.
- (S)-2-Aceto-2-hydroxybutanoate ⇌ (R)-3-Hydroxy-3-methyl-2-oxopentanoate in the cytosol. (S)-2-Aceto-2-hydroxybutanoate isomerase (EC 1.1.1.86, 5.4.99.3), encoded by (WP_001301798.1 or BC28_RS04710) or (BC28_RS04710 or WP_001301798.1). MetaNetX MNXR76597.
- 2 isobutyryl-CoA(4-) + O2 → 2 2-Methylprop-2-enoyl-CoA + 2 Water in the cytosol. acyl-CoA dehydrogenase (Isobutiryl-CoA) (EC 1.3.8.1), encoded by BC28_RS24590. MetaNetX MNXR428.
- L-leucine ⇌ (3R)-beta-Leucine in the cytosol. (2S)-alpha-Leucine 2,3-aminomutase, encoded by BC28_RS11940.
- (R)-2,3-Dihydroxy-3-methylbutanoate → 3-methyl-2-oxobutanoate + Water in the cytosol. dihydroxy-acid dehydratase (2,3-dihydroxy-3-methylbutanoate) (EC 4.2.1.9), encoded by WP_001127409.1 or BC28_RS04725. MetaNetX MNXR68691.
- 3-Carboxy-3-hydroxy-4-methylpentanoate + Coenzyme A + proton ⇌ 3-methyl-2-oxobutanoate + Acetyl-CoA + Water in the cytosol. 3-methyl-2-oxobutanoate synthase (EC 2.3.3.13, 4.1.3.12), encoded by BC28_RS00705 or WP_000082847.1. MetaNetX MNXR3135.
- 2-Oxoglutarate + L-valine ⇌ 3-methyl-2-oxobutanoate + L-glutamate in the cytosol. Valine Transaminase (EC 2.6.1.42, 2.6.1.6), encoded by BC28_RS04730. KEGG R01214; MetaNetX MNXR96230.
- Pyruvate + L-valine ⇌ 3-methyl-2-oxobutanoate + L-alanine in the cytosol. Valine-pyruvate aminotransferase, reversible (EC 2.6.1.66), encoded by BC28_RS05995. MetaNetX MNXR5342.
- 2-Oxoglutarate + L-isoleucine ⇌ 3-methyl-2-oxopentanoate + L-glutamate in the cytosol. Isoleucine Transaminase (EC 2.6.1.42), encoded by BC28_RS04730. Rhea 24804; KEGG R02199; MetaNetX MNXR96228.
- 3-methyl-2-oxopentanoate + Coenzyme A + Nicotinamide adenine dinucleotide → 2-methylbutanoyl-CoA(4-) + Carbon dioxide + Nicotinamide adenine dinucleotide - reduced in the cytosol. 2-oxoisovalerate dehydrogenase (acylating; 3-methyl-2-oxopentanoate) (EC 1.2.1.25), no gene assigned. MetaNetX MNXR79602.
- 2 2-methylbutanoyl-CoA(4-) + O2 → 2 2-methylcrotonoyl-CoA(4-) + 2 Water in the cytosol. (S)-2-methylbutanoyl-CoA:oxygen 2,3-oxidoreductase (EC 1.3.8.1), encoded by BC28_RS24590. MetaNetX MNXR79601.
- 2-Oxoglutarate + L-leucine ⇌ 4-methyl-2-oxopentanoate + L-glutamate in the cytosol. Leucine Transaminase (EC 2.6.1.42, 2.6.1.6, 2.6.1.67), encoded by BC28_RS04730. Rhea 18324; KEGG R01090; MetaNetX MNXR96229.
- 4-methyl-2-oxopentanoate + Coenzyme A + Nicotinamide adenine dinucleotide ⇌ Carbon dioxide + Isovaleryl-CoA + Nicotinamide adenine dinucleotide - reduced in the cytosol. 2-oxoisovalerate dehydrogenase (acylating; 4-methyl-2-oxopentaoate) (EC 1.2.1.25), no gene assigned. MetaNetX MNXR3955.
- (R)-2,3-Dihydroxy-3-methylpentanoate → 3-methyl-2-oxopentanoate + Water in the cytosol. Dihydroxy-acid dehydratase (2,3-dihydroxy-3-methylpentanoate) (EC 4.2.1.9), encoded by BC28_RS04725 or WP_001127409.1. MetaNetX MNXR79704.
- 3-hydroxy-2-methylpropanoate + Nicotinamide adenine dinucleotide → 2-methyl-3-oxopropanoate + proton + Nicotinamide adenine dinucleotide - reduced in the cytosol. 3 hydroxyisobutyrate dehydrogenase (EC 1.1.1.31), encoded by BC28_RS04350 or BC28_RS11585. MetaNetX MNXR2960.
- D-erythro-3-Methylmalate + Nicotinamide adenine dinucleotide → 2-Oxobutanoate + Carbon dioxide + Nicotinamide adenine dinucleotide - reduced in the cytosol. (2R,3S)-3-methylmalate:NAD+ oxidoreductase, encoded by WP_000042351.1 or BC28_RS00710.
- 2-Oxobutanoate + Hydroxy ethyl Thiamin diphosphate ⇌ (S)-2-Aceto-2-hydroxybutanoate + Thiamine diphosphate in the cytosol. (S)-2-Aceto-2-hydroxybutanoate pyruvate-lyase (carboxylating) (EC 2.2.1.6), encoded by ((BC28_RS04740 or BC28_RS00695 or BC28_RS05180) and (BC28_RS05185 or WP_001301948.1 or BC28_RS04735 or BC28_RS00690)) or (WP_000751612.1 or WP_000168421.1). MetaNetX MNXR79679.
- proton + Pyruvate + Thiamine diphosphate → Carbon dioxide + Hydroxy ethyl Thiamin diphosphate in the cytosol. pyruvatethiamin diphosphate acetaldehydetransferase (EC 2.2.1.6), encoded by ((BC28_RS04735 or WP_001301948.1 or BC28_RS05185 or BC28_RS00690) and (BC28_RS05180 or BC28_RS00695 or BC28_RS04740)) or (WP_000003820.1 or BC28_RS00525) or (WP_000751612.1 or WP_000168421.1). MetaNetX MNXR73600.
- (S)-2-Acetolactate + Thiamine diphosphate ⇌ Hydroxy ethyl Thiamin diphosphate + Pyruvate in the cytosol. 2-Acetolactate pyruvate-lyase (carboxylating) (EC 2.2.1.6), encoded by ((BC28_RS04740 or BC28_RS05180 or BC28_RS00695) and (BC28_RS00690 or BC28_RS04735 or WP_001301948.1 or BC28_RS05185)) or (WP_000168421.1 or WP_000751612.1). MetaNetX MNXR70454.
- proton + 2 Pyruvate → (S)-2-Acetolactate + Carbon dioxide in the cytosol. acetolactate synthase (EC 2.2.1.6), encoded by WP_000751612.1 or WP_000168421.1. MetaNetX MNXR68259.
- (S)-2-Acetolactate ⇌ 2-Oxo-3-hydroxyisovalerate in the cytosol. (S)-2-Acetolactate isomerase (EC 5.4.99.3, 1.1.1.86), encoded by BC28_RS04710 or WP_001301798.1. MetaNetX MNXR74397.
- (R)-2,3-Dihydroxy-3-methylbutanoate + Nicotinamide adenine dinucleotide phosphate ⇌ 2-Oxo-3-hydroxyisovalerate + proton + Nicotinamide adenine dinucleotide phosphate - reduced in the cytosol. ketol-acid reductoisomerase (2,3-dihydroxy-3-methylbutanoate) (EC 1.1.1.86), encoded by (BC28_RS04710 or WP_001301798.1) or (BC28_RS04710 or WP_001301798.1). MetaNetX MNXR74267.
- (R)-2,3-Dihydroxy-3-methylbutanoate + Nicotinamide adenine dinucleotide phosphate ⇌ (S)-2-Acetolactate + proton + Nicotinamide adenine dinucleotide phosphate - reduced in the cytosol. ketol-acid reductoisomerase (2,3-dihydroxy-3-methylbutanoate) (EC 1.1.1.86), encoded by (WP_001301798.1 or BC28_RS04710) or (BC28_RS04710 or WP_001301798.1). MetaNetX MNXR69294.
- S-Acetyldihydrolipoamide + Thiamine diphosphate → Hydroxy ethyl Thiamin diphosphate + lipoamide in the cytosol. Lipoamide synthase (EC 1.2.4.1), encoded by WP_000003820.1 or BC28_RS00525. MetaNetX MNXR79609.
- 3-Carboxy-2-hydroxy-4-methylpentanoate + Nicotinamide adenine dinucleotide ⇌ 3-Carboxy-4-methyl-2-oxopentanoate + proton + Nicotinamide adenine dinucleotide - reduced in the cytosol. 3-isopropylmalate dehydrogenase (EC 1.1.1.85), encoded by (WP_000042351.1 or BC28_RS00710) or (WP_000042351.1 or BC28_RS00710). MetaNetX MNXR3132.
- 3-Carboxy-4-methyl-2-oxopentanoate + proton → 4-methyl-2-oxopentanoate + Carbon dioxide in the cytosol. 2-Oxo-4-methyl-3-carboxypentanoate decarboxylation (EC 1.1.1.85), encoded by BC28_RS00710 or WP_000042351.1. MetaNetX MNXR3962.
- 3-Carboxy-2-hydroxy-4-methylpentanoate ⇌ 2-Isopropylmaleate + Water in the cytosol. 3-isopropylmalate dehydratase (EC 4.2.1.33), encoded by (BC28_RS00720 or WP_000818246.1) or (BC28_RS00715 or WP_001140649.1) or ((BC28_RS00720 or WP_000818246.1) and (BC28_RS00715 or WP_001140649.1)). MetaNetX MNXR3134.
- 2-Isopropylmaleate + Water ⇌ 3-Carboxy-3-hydroxy-4-methylpentanoate in the cytosol. 2-isopropylmalate hydratase (EC 4.2.1.33), encoded by (WP_000818246.1 or BC28_RS00720) or (BC28_RS00715 or WP_001140649.1) or ((BC28_RS00720 or WP_000818246.1) and (WP_001140649.1 or BC28_RS00715)). MetaNetX MNXR3133.
- 2-methylacetoacetyl-CoA(4-) + Coenzyme A → Acetyl-CoA + Propanoyl-CoA in the cytosol. 2-Methylacetyl-CoA thiolase (EC 2.3.1.16), encoded by BC28_RS11580 or WP_000438736.1 or WP_000531969.1 or BC28_RS04355. MetaNetX MNXR342.
- proton + (S)-methylmalonyl-CoA(5-) → Carbon dioxide + Propanoyl-CoA in the cytosol. Methylmalonyl Coenzyme A Decarboxylase (EC 4.1.1.9), encoded by BC28_RS09025 or WP_000122080.1. MetaNetX MNXR74464.
- L-erythro-3-Methylmalyl-CoA ⇌ Water + proton + Mesaconyl-CoA in the cytosol. (2R,3S)-2-methylmalyl-CoA hydro-lyase (2-methylfumaryl-CoA-forming), encoded by BC28_RS11585 or BC28_RS04350.

Genes: WP_001301798.1, BC28_RS04710, BC28_RS00705, WP_000082847.1, BC28_RS04740, BC28_RS00695, BC28_RS05180, BC28_RS05185, WP_001301948.1, BC28_RS04735, BC28_RS00690, WP_000751612.1, WP_000168421.1, WP_000003820.1, BC28_RS00525, BC28_RS24590, BC28_RS11940, WP_001127409.1, BC28_RS04725, BC28_RS04350, BC28_RS11585, BC28_RS04730, WP_000042351.1, BC28_RS00710, BC28_RS00720, WP_000818246.1, BC28_RS00715, WP_001140649.1, BC28_RS11580, WP_000438736.1, WP_000531969.1, BC28_RS04355, BC28_RS09025, WP_000122080.1, BC28_RS05995

Subsystem: Valine, leucine, and isoleucine metabolism